Inositol phosphate metabolism in Parabacteroides distasonis
Subsystem of 823.3332 (emmamglass/ProbioticsAndWomensHealth), a genome-scale metabolic model of Parabacteroides distasonis. It holds 6 reactions and 25 genes.
The model file names no subsystems; reactions are grouped by the subsystem or pathway that their identifiers have in BiGG, VMH, KEGG or MetaCyc, so a group may be only a fragment of its pathway.
Gene identifiers with a prefix, such as gim:F1728_28710, appear to be sequence matches in KEGG and can belong to other species.

- (+)-chiro-inositol + NAD <-> (2R,3R,4S,5S,6R)-2,3,4,5,6-pentahydroxycyclohexanone + NADH + H+ in the cytosol. D-Chiro-Inositol:Nad+ Oxidoreductase (EC 1.1.1.18, 1.1.1.369), encoded by gim:F1728_28710 or bprl:CL2_16460 or chit:FW415_13255 or pdi:BDI_1154 or ntr:B0W44_10820 or sphz:E3D81_13750 or rsi:Runsl_2557 or pbs:Plabr_3220 or dori:FH5T_09235 or run:DR864_20120 or tta:Theth_1086 or gim:F1728_21700 or gmr:GmarT_47020.
- (2R,3R,4S,5S,6R)-2,3,4,5,6-pentahydroxycyclohexanone <-> 2-Inosose in the cytosol. 2,4,6/3,5-pentahydroxycyclohexanone 2-isomerase (EC 5.3.99.-, 5.3.99.11), encoded by parc:CI960_19945.
- 2-Inosose -> DKDI + H2O in the cytosol. 2,4,6/3,5-Pentahydroxycyclohexanone hydro-lyase (EC 4.2.1.44), encoded by aswu:HUW51_06960 or parc:CI960_02445 or add:HUW48_22575 or tphg:FUT81_07265 or ccr:CC_1300 or vte:BHY08_01330 or clo:HMPREF0868_0019.
- scyllo-Inositol + NADP <-> NADPH + H+ + 2-Inosose in the cytosol. scyllo-inositol:NADP+ oxidoreductase (EC 1.1.1.-, 1.1.1.371), encoded by pdi:BDI_0314 or smon:AWR27_05210 or mfun:GXM21_11680.
- Inositol 1-phosphate + H2O -> Phosphate + L-Inositol in the cytosol. 1D-myo-Inositol 1-phosphate phosphohydrolase (EC 3.1.3.25), encoded by pdi:BDI_2667.
- Inositol 4-phosphate + H2O -> Phosphate + L-Inositol in the cytosol. 1D-myo-Inositol 4-phosphate phosphohydrolase (EC 3.1.3.25), encoded by pdi:BDI_2667.